AGORA2 Propionibacterium acidifaciens DSM 21887: Citric acid cycle
Organism: Propionibacterium acidifaciens DSM 21887
18 reactions and 10 genes.
Reactions are grouped by the subsystem they have in other AGORA2 strains.

1. aconitase (half-reaction A, Citrate hydro-lyase) (ACONTa), EC 4.2.1.3
   Citrate <=> cis-Aconitate + H2O  (cytoplasm)
   Genes: K336_RS0106905 and unknown gene

2. aconitase (half-reaction B, Isocitrate hydro-lyase) (ACONTb), EC 4.2.1.3
   cis-Aconitate + H2O <=> Isocitrate  (cytoplasm)
   Genes: K336_RS0106905 and unknown gene

3. isocitrate dehydrogenase NAD irreversible (ICDHxi)
   Isocitrate + NAD+ => 2-Oxoglutarate + CO2 + NADH  (cytoplasm)

4. Isocitrate Dehydrogenase (NADP) (ICDHy), EC 1.1.1.42
   Isocitrate + NADP+ => 2-Oxoglutarate + CO2 + NADPH  (cytoplasm)

5. Citrate Lyase (CITL), EC 4.1.3.6
   Citrate => Acetate + Oxaloacetate  (cytoplasm)
   Genes: K336_RS0104780

6. Malate Dehydrogenase (MDH), EC 1.1.1.299, 1.1.1.37
   L-malate + NAD+ <=> H+ + NADH + Oxaloacetate  (cytoplasm)
   Genes: K336_RS0104930

7. Oxaloacetate synthase, reversible (OAASr), EC 2.3.3.1, 2.3.3.3, 4.1.3.7
   Citrate + CoA + H+ <=> Acetyl-CoA + H2O + Oxaloacetate  (cytoplasm)
   Genes: K336_RS0103565

8. phosphoenolpyruvate carboxykinase (PPCKr), EC 4.1.1.49
   ATP + Oxaloacetate <=> ADP + CO2 + Phosphoenolpyruvate  (cytoplasm)

9. succinate dehyrdogenase (SUCD4), EC 1.3.99.1
   FADH2 + Ubiquinone-8 <=> FAD + Ubiquinol-8  (cytoplasm)
   Genes: K336_RS0112755 and K336_RS0112760

10. fumarate reductase (FRD2), EC 1.3.99.1
   Fumarate + Menaquinol 8 => Menaquinone 8 + Succinate  (cytoplasm)
   Genes: K336_RS0112760 or (K336_RS0112760 and K336_RS0112755)

11. succinate dehydrogenase (SUCD1), EC 1.3.5.2
   FAD + Succinate <=> FADH2 + Fumarate  (cytoplasm)
   Genes: unknown gene and K336_RS0112760 and K336_RS0112755

12. fumarate reductase (FRD3), EC 1.3.99.1
   2-Demethylmenaquinol 8 + Fumarate => 2-Demethylmenaquinone 8 + Succinate  (cytoplasm)
   Genes: K336_RS0112760 or (K336_RS0112755 and K336_RS0112760)

13. succinate dehydrogenase (irreversible) (SUCDi), EC 1.3.5.2
   Ubiquinone-8 + Succinate => Fumarate + Ubiquinol-8  (cytoplasm)
   Genes: K336_RS0112760 or (K336_RS0112755 and K336_RS0112760)

14. fumarate reductase (FRD7), EC 1.3.99.1
   Fumarate + Ubiquinol-8 => Ubiquinone-8 + Succinate  (cytoplasm)

15. succinyl-CoA synthetase (ADP-forming) (SUCOAS), EC 6.2.1.5
   ATP + CoA + Succinate <=> ADP + phosphate + Succinyl-CoA  (cytoplasm)

16. 2-oxoglutarate synthase (irreversible) (OOR2)
   CO2 + Reduced ferredoxin + Succinyl-CoA => 2-Oxoglutarate + CoA + Oxidized ferredoxin + H+  (cytoplasm)
   Genes: K336_RS13845 or K336_RS0102570

17. Fumarase (FUM), EC 4.2.1.2
   Fumarate + H2O <=> L-malate  (cytoplasm)
   Genes: K336_RS0110485

18. malic enzyme (NAD) (ME1), EC 1.1.1.38
   L-malate + NAD+ => CO2 + NADH + Pyruvate  (cytoplasm)
   Genes: K336_RS0113095